AGORA2 Bacillus cereus HuA4 10: Glycolysis/gluconeogenesis
Organism: Bacillus cereus HuA4 10
39 reactions and 76 genes.

1. 6-phospho-beta-glucosidase, EC 3.2.1.86
   H2O + Salicin 6-phosphate → 2-(Hydroxymethyl)phenol + D-Glucose 6-phosphate  (cytosol)
   Genes: IGC_RS01730 or WP_002144841.1 or IGC_RS22430 or IGC_RS10070 or WP_002150185.1 or WP_002146355.1

2. alpha-D-Glucose 6-phosphate ketol-isomerase, EC 5.3.1.9
   D-Glucose 6-phosphate ⇌ beta-D-glucose 6-phosphate  (cytosol)
   Genes: WP_002015845.1 or IGC_RS03090

3. beta-D-Glucose 6-phosphate ketol-isomerase, EC 5.3.1.9
   beta-D-glucose 6-phosphate ⇌ D-Fructose 6-phosphate  (cytosol)
   Genes: IGC_RS03090 or WP_002015845.1

4. Phosphofructokinase, EC 2.7.1.11
   ATP + D-Fructose 6-phosphate → ADP + D-Fructose 1,6-bisphosphate + H+  (cytosol)
   Genes: 1053206.3.919_22.peg

5. Fructose-Bisphosphate Aldolase, EC 4.1.2.13
   D-Fructose 1,6-bisphosphate ⇌ Dihydroxyacetone phosphate + Glyceraldehyde 3-phosphate  (cytosol)
   Genes: 1053206.3.221_5.peg

6. Triose-Phosphate Isomerase, EC 5.3.1.1
   Dihydroxyacetone phosphate ⇌ Glyceraldehyde 3-phosphate  (cytosol)
   Genes: 1053206.3.422_45.peg

7. glyceraldehyde-3-phosphate dehydrogenase (NADP+) irreversible
   Glyceraldehyde 3-phosphate + H2O + NADP+ → 3-Phospho-D-glycerate + 2 H+ + NADPH  (cytosol)
   Genes: IGC_RS22865

8. Phosphoglycerate Kinase, EC 2.7.2.3
   3-Phospho-D-glycerate + ATP ⇌ 3-Phospho-D-glyceroyl phosphate + ADP  (cytosol)
   Genes: 1053206.3.421_30.peg

9. Diphosphoglyceromutase, EC 5.4.2.4
   3-Phospho-D-glyceroyl phosphate ⇌ 2,3-bisphosphonato-D-glycerate(5-) + H+  (cytosol)
   Genes: IGC_RS06375

10. Glyceraldehyde-3-Phosphate Dehydrogenase, EC 1.2.1.12, 1.2.1.59
   Glyceraldehyde 3-phosphate + NAD+ + phosphate ⇌ 3-Phospho-D-glyceroyl phosphate + H+ + NADH  (cytosol)
   Genes: 1053206.3.420_11.peg

11. D-Glyceraldehyde-3-phosphate:NADP+ oxidoreductase(phosphorylating), EC 1.2.1.13, 1.2.1.59
   Glyceraldehyde 3-phosphate + NADP+ + phosphate ⇌ 3-Phospho-D-glyceroyl phosphate + H+ + NADPH  (cytosol)
   Genes: 1053206.3.4720_12.peg or 1053206.3.935_15.peg

12. Phosphoglycerate Mutase, EC 5.4.2.1, 5.4.2.11, 5.4.2.12
   D-Glycerate 2-phosphate ⇌ 3-Phospho-D-glycerate  (cytosol)
   Genes: 1053206.3.1848_33.peg or 1053206.3.3118_33.peg or 1053206.3.423_34.peg

13. Fructose-Bisphosphatase, EC 3.1.3.11
   D-Fructose 1,6-bisphosphate + H2O → D-Fructose 6-phosphate + phosphate  (cytosol)
   Genes: 1053206.3.223_10.peg or 1053206.3.562_10.peg

14. Glucose-6-Phosphate Isomerase, EC 5.3.1.9
   D-Glucose 6-phosphate ⇌ D-Fructose 6-phosphate  (cytosol)
   Genes: 1053206.3.627_27.peg

15. phosphoglucomutase, EC 5.4.2.2
   beta D-Glucose 1-phosphate ⇌ beta-D-glucose 6-phosphate  (cytosol)
   Genes: (IGC_RS25020 or WP_002151094.1) or (WP_002151094.1 or IGC_RS25020)

16. Phosphoglucomutase, EC 5.4.2.2, 5.4.2.5, 5.4.2.8
   D-Glucose 1-phosphate ⇌ D-Glucose 6-phosphate  (cytosol)
   Genes: WP_002145107.1 or (WP_002151094.1 or IGC_RS25020)

17. Salicin 6 phosphate glucohydrolase, EC 3.2.1.86
   H2O + Salicin 6-phosphate → 2-(Hydroxymethyl)phenol + beta-D-glucose 6-phosphate  (cytosol)
   Genes: (IGC_RS10070 or IGC_RS22430 or IGC_RS01730 or WP_002144841.1 or WP_002146355.1 or WP_002150185.1) or (IGC_RS10070 or IGC_RS22430 or WP_002144841.1 or IGC_RS01730 or WP_002146355.1 or WP_002150185.1)

18. Arbutin 6-phosphate glucohydrolase, EC 3.2.1.86
   Arbutin 6-phosphate + H2O → D-Glucose 6-phosphate + Hydroquinone  (cytosol)
   Genes: WP_002144841.1 or IGC_RS01730 or IGC_RS22430 or IGC_RS10070 or WP_002150185.1 or WP_002146355.1

19. Arbutin 6-phosphate glucohydrolase, EC 3.2.1.86
   Arbutin 6-phosphate + H2O → beta-D-glucose 6-phosphate + Hydroquinone  (cytosol)
   Genes: (WP_002150185.1 or WP_002146355.1 or IGC_RS01730 or WP_002144841.1 or IGC_RS22430 or IGC_RS10070) or (IGC_RS01730 or WP_002144841.1 or IGC_RS22430 or IGC_RS10070 or WP_002150185.1 or WP_002146355.1)

20. alpha-D-Hexose 1-phosphate 1,6-phosphomutase
   alpha-D-Hexose 1-phosphate ⇌ alpha-D-Hexose 6-phosphate  (cytosol)
   Genes: IGC_RS25020 or WP_002151094.1

21. alcohol dehydrogenase (ethanol), EC 1.1.1.1, 1.1.1.71
   Ethanol + NAD+ ⇌ Acetaldehyde + H+ + NADH  (cytosol)
   Genes: (WP_002146436.1 or WP_002147698.1 or IGC_RS05890 or WP_002147533.1 or WP_002150132.1 or IGC_RS14075 or WP_002148280.1 or IGC_RS16205) or (WP_002146436.1 or IGC_RS05890 or WP_002147698.1 or IGC_RS16205 or WP_002148280.1 or IGC_RS14075 or WP_002147533.1 or WP_002150132.1)

22. Aldehyde Dehydrogenase (Acetaldehyde, NAD), EC 1.2.1.3, 1.2.1.5
   Acetaldehyde + H2O + NAD+ → Acetate + 2 H+ + NADH  (cytosol)
   Genes: IGC_RS20820 or WP_002150242.1 or WP_002148190.1 or IGC_RS10145 or WP_002149702.1 or IGC_RS10685

23. Acetyl Coenzyme A Synthetase, EC 6.2.1.1
   Acetate + ATP + CoA → Acetyl-CoA + AMP + Diphosphate  (cytosol)
   Genes: IGC_RS04335

24. pyruvate dehydrogenase (dihydrolipoamide) reversible, EC 2.3.1.12
   S-Acetyldihydrolipoamide + CoA ⇌ Acetyl-CoA + dihydrolipoamide  (cytosol)
   Genes: IGC_RS07960

25. pyruvate dehydrogenase (dihydrolipoamide dehydrogenase), EC 1.8.1.4
   dihydrolipoamide + NAD+ → H+ + lipoamide + NADH  (cytosol)
   Genes: IGC_RS06955 or (IGC_RS07965 or IGC_RS14570)

26. Thiamin diphosphate carboxylase
   Acetaldehyde + Thiamine diphosphate ⇌ Hydroxy ethyl Thiamin diphosphate  (cytosol)
   Genes: IGC_RS14340 or IGC_RS14340

27. aldehyde dehydrogenase D glyceraldehyde NAD
   D-Glyceraldehyde + H2O + NAD+ → D-glycerate + 2 H+ + NADH  (cytosol)
   Genes: WP_002149702.1 or IGC_RS10685 or IGC_RS10145 or IGC_RS20820 or WP_002148190.1 or WP_002150242.1

28. 6-phospho-beta-glucosidase, EC 3.2.1.86
   6-Phospho-beta-D-glucosyl-(1,4)-D-glucose + H2O → D-Glucose 6-phosphate + D-glucose  (cytosol)
   Genes: (WP_002146355.1 or WP_002150185.1 or IGC_RS22430 or IGC_RS10070 or IGC_RS01730 or WP_002144841.1) or (WP_002144841.1 or IGC_RS01730 or IGC_RS22430 or IGC_RS10070 or WP_002150185.1 or WP_002146355.1)

29. aldose 1-epimerase (glucose), reversible, EC 5.1.3.3
   beta D-glucose ⇌ D-glucose  (cytosol)
   Genes: WP_002144775.1

30. Hexokinase (D-Glucose:ATP), EC 2.7.1.1, 2.7.1.2
   ATP + D-glucose → ADP + D-Glucose 6-phosphate + H+  (cytosol)
   Genes: IGC_RS06395 or WP_002145726.1 or WP_002148910.1

31. Enolase, EC 4.2.1.11
   D-Glycerate 2-phosphate ⇌ H2O + Phosphoenolpyruvate  (cytosol)
   Genes: 1053206.3.424_3.peg

32. Pyruvate Kinase, EC 2.7.1.40
   ADP + H+ + Phosphoenolpyruvate → ATP + Pyruvate  (cytosol)
   Genes: 1053206.3.2271_36.peg or 1053206.3.920_36.peg

33. L-Lactate Dehydrogenase, EC 1.1.1.27
   L-lactate + NAD+ ⇌ H+ + NADH + Pyruvate  (cytosol)
   Genes: (IGC_RS02610 or WP_002145039.1 or WP_002148741.1 or IGC_RS03255 or WP_002112560.1 or IGC_RS17805) or (WP_002145039.1 or IGC_RS02610 or WP_002148741.1 or IGC_RS03255 or WP_002112560.1 or IGC_RS17805)

34. phosphoenolpyruvate synthase, EC 2.7.9.2
   ATP + H2O + Pyruvate → AMP + 2 H+ + Phosphoenolpyruvate + phosphate  (cytosol)
   Genes: IGC_RS11935 or WP_002146843.1

35. fructose-1-phosphate kinase, EC 2.7.1.56
   ATP + D-Fructose 1-phosphate → ADP + D-Fructose 1,6-bisphosphate + H+  (cytosol)
   Genes: unknown gene and (WP_002146198.1 or IGC_RS18280 or IGC_RS09265 or WP_002148911.1)

36. glucose-1-phosphate adenylyltransferase, EC 2.7.7.27
   ATP + D-Glucose 1-phosphate + H+ → ADP alpha-D-glucoside(2-) + Diphosphate  (cytosol)
   Genes: (IGC_RS03265 or WP_000057600.1 or WP_002145137.1) and IGC_RS03270

37. ATPD-glucose 6-phosphotransferase, EC 2.7.1.1
   ATP + beta D-glucose → ADP + beta-D-glucose 6-phosphate + H+  (cytosol)
   Genes: WP_002148910.1 or IGC_RS06395 or WP_002145726.1

38. 3-Phospho-D-erythronate hydro-lyase
   3-Phospho-D-erythronate ⇌ H2O + Phosphoenol-4-deoxy-3-tetrulosonate  (cytosol)
   Genes: WP_002145158.1 or IGC_RS03340

39. Phosphofructokinase, EC 2.7.1.11
   ATP + D-Tagatose 6-phosphate → ADP + H+ + D-Tagatose 1,6-biphosphate  (cytosol)
   Genes: (unknown gene and (IGC_RS18280 or WP_002146198.1 or IGC_RS09265 or WP_002148911.1)) or IGC_RS04645 or (IGC_RS28880 or IGC_RS28885 or WP_002151935.1) or WP_002144540.1

Genes: IGC_RS01730, WP_002144841.1, IGC_RS22430, IGC_RS10070, WP_002150185.1, WP_002146355.1, IGC_RS04335, IGC_RS25020, WP_002151094.1, WP_002146436.1, WP_002147698.1, IGC_RS05890, WP_002147533.1, WP_002150132.1, IGC_RS14075, WP_002148280.1, IGC_RS16205, IGC_RS20820, WP_002150242.1, WP_002148190.1, IGC_RS10145, WP_002149702.1, IGC_RS10685, IGC_RS06375, IGC_RS22865, 1053206.3.424_3.peg, 1053206.3.221_5.peg, 1053206.3.223_10.peg, 1053206.3.562_10.peg, WP_002146198.1, IGC_RS18280, IGC_RS09265, WP_002148911.1, WP_002015845.1, IGC_RS03090, WP_002144775.1, 1053206.3.420_11.peg, 1053206.3.4720_12.peg, 1053206.3.935_15.peg, IGC_RS03265, WP_000057600.1, WP_002145137.1, IGC_RS03270, IGC_RS06395, WP_002145726.1, WP_002148910.1, IGC_RS02610, WP_002145039.1, WP_002148741.1, IGC_RS03255, WP_002112560.1, IGC_RS17805, IGC_RS07960, IGC_RS06955, IGC_RS07965, IGC_RS14570, WP_002145158.1, IGC_RS03340, 1053206.3.919_22.peg, IGC_RS04645, IGC_RS28880, IGC_RS28885, WP_002151935.1, WP_002144540.1, 1053206.3.627_27.peg, 1053206.3.421_30.peg, 1053206.3.1848_33.peg, 1053206.3.3118_33.peg, 1053206.3.423_34.peg, WP_002145107.1, IGC_RS11935, WP_002146843.1, 1053206.3.2271_36.peg, 1053206.3.920_36.peg, IGC_RS14340, 1053206.3.422_45.peg